Nucleotides in an organism or community that the file does not name
Subsystem of GCF_016027455.1 (allons42/eBiota), a genome-scale metabolic model of an organism or community that the file does not name. It holds 3 reactions and 3 genes.
The model file names no subsystems; reactions are grouped by the subsystem or pathway that their identifiers have in BiGG, VMH, KEGG or MetaCyc, so a group may be only a fragment of its pathway.

- CMP + CTP <=> 2 CDP in the cytosol. Adenylate kinase, encoded by WP_009911463.1.
- CTP + DCMP <=> CDP + DCDP in the cytosol. Adenylate kinase, encoded by WP_009911463.1.
- ATP + H+ + Sulfate => Adenosine 5'-phosphosulfate + Diphosphate in the cytosol. Sulfate adenylyltransferase (EC 2.7.7.4), encoded by WP_006024860.1 or (WP_006024860.1 and WP_009911539.1).

Genes: WP_009911463.1, WP_006024860.1, WP_009911539.1